Gut microbiome atlas model msp_0405: Alanine, aspartate and glutamate metabolism
Organism: Ruminococcus sp. CAG:403 (metagenomic species pangenome msp_0405)
12 reactions.
The model file names no subsystems; reactions are grouped by the subsystem or pathway that their identifiers have in BiGG, VMH, KEGG or MetaCyc, so a group may be only a fragment of its pathway.

1. L-Glutamate:NADP+ oxidoreductase (deaminating), EC 1.4.1.3, 1.4.1.4
   NADPH + NH3 + 2-Oxoglutarate + H+ → H2O + NADP + L-Glutamate  (cytosol)

2. L-Glutamate:ammonia ligase (ADP-forming), EC 6.3.1.2
   ATP + NH3 + L-Glutamate → ADP + Phosphate + L-Glutamine + H+  (cytosol)

3. L-Glutamate:NADP+ oxidoreductase (transaminating), EC 1.4.1.13
   NADPH + 2-Oxoglutarate + L-Glutamine + H+ → NADP + 2 L-Glutamate  (cytosol)

4. 4-Aminobutanoate:2-oxoglutarate aminotransferase, EC 2.6.1.19
   2-Oxoglutarate + GABA ⇌ L-Glutamate + 4-Oxobutanoate  (cytosol)

5. L-Glutamine amidohydrolase, EC 3.5.1.2, 3.5.1.38, 6.3.5.5
   H2O + L-Glutamine → NH3 + L-Glutamate  (cytosol)

6. L-aspartate:L-glutamine amido-ligase (AMP-forming), EC 6.3.5.4
   H2O + ATP + L-Aspartate + L-Glutamine → PPi + AMP + L-Glutamate + L-Asparagine  (cytosol)

7. L-Asparagine amidohydrolase, EC 3.5.1.1, 3.5.1.38
   H2O + L-Asparagine → NH3 + L-Aspartate  (cytosol)

8. L-Aspartic acid:oxygen oxidoreductase (deaminating), EC 1.4.3.2, 1.4.3.16
   H2O + O2 + L-Aspartate → NH3 + H2O2 + Oxaloacetate  (cytosol)

9. L-Aspartate:ammonia ligase (AMP-forming), EC 6.3.1.1
   ATP + NH3 + L-Aspartate → PPi + AMP + L-Asparagine  (cytosol)

10. L-Citrulline:L-aspartate ligase (AMP-forming), EC 6.3.4.5
   ATP + L-Aspartate + Citrulline ⇌ PPi + AMP + L-Argininosuccinate  (cytosol)

11. N-(L-Argininosuccinate) arginie-lyase, EC 4.3.2.1
   L-Argininosuccinate → L-Arginine + Fumarate  (cytosol)

12. L-Glutamine:D-fructose-6-phosphate aminotransferase (hexose, EC 2.6.1.16
   L-Glutamine + D-fructose-6-phosphate → L-Glutamate + D-Glucosamine phosphate  (cytosol)